Glyoxylate Metabolism in Lactonifactor longoviformis DSM 17459
Subsystem of EMBL GEMs Lactonifactor longoviformis DSM 17459, a genome-scale metabolic model of Lactonifactor longoviformis DSM 17459. It holds 4 reactions and 3 genes.
The model file names no subsystems; reactions are grouped by the subsystem or pathway that their identifiers have in BiGG, VMH, KEGG or MetaCyc, so a group may be only a fragment of its pathway.

1. Glycerate kinase, EC 2.7.1.31
   ATP + (R)-Glycerate => 3-Phospho-D-glycerate + ADP + H+  (cytosol)
   Genes: WP_072851410.1

2. Glycolate dehydrogenase (NAD), EC 1.1.1.79
   Glyoxylate + H+ + Nicotinamide adenine dinucleotide - reduced => Glycolate + Nicotinamide adenine dinucleotide  (cytosol)
   Genes: WP_072849306.1 or WP_072853935.1

3. Glycolate dehydrogenase (NADP), EC 1.1.1.79
   Glyoxylate + H+ + Nicotinamide adenine dinucleotide phosphate - reduced => Glycolate + Nicotinamide adenine dinucleotide phosphate  (cytosol)
   Genes: WP_072849306.1 or WP_072853935.1

4. OXACOAL, EC 6.2.1.8
   ATP + Coenzyme A + Oxalate => AMP + Oxalyl-CoA + Diphosphate  (cytosol)